Lipopolysaccharide biosynthesis in Escherichia coli FRIK523
Subsystem of AGORA2 Escherichia coli FRIK523, a genome-scale metabolic model of Escherichia coli FRIK523, version 2.01. It holds 30 reactions and 33 genes.

1. 3-deoxy-D-manno-octulosonic-acid 8-phosphate synthease, reversible, EC 2.5.1.55
   D-Arabinose 5-phosphate + H2O + Phosphoenolpyruvate <=> 3-Deoxy-D-manno-octulosonate 8-phosphate + phosphate  (cytosol)
   Genes: BC86_RS10205
   MetaNetX MNXR3176

2. 3-deoxy-manno-octulosonate-8-phosphatase, EC 3.1.3.45
   H2O + 3-Deoxy-D-manno-octulosonate 8-phosphate => 3-Deoxy-D-manno-2-octulosonate + phosphate  (cytosol)
   Genes: BC86_RS22515
   MetaNetX MNXR3175

3. 3-deoxy-manno-octulosonate cytidylyltransferase, EC 2.7.7.38
   CTP + 3-Deoxy-D-manno-2-octulosonate => CMP-3-deoxy-D-manno-octulosonate + Diphosphate  (cytosol)
   Genes: (WP_000011613.1 or BC86_RS06750) or (BC86_RS11695 or WP_000890958.1 or WP_000922446.1 or BC86_RS02235)
   MetaNetX MNXR69298

4. 3-deoxy-D-manno-octulosonic acid transferase, EC 2.4.99.13
   CMP-3-deoxy-D-manno-octulosonate + KDO-lipid IV(A) <=> CMP + H+ + KDO(2)-lipid IV(A)  (cytosol)
   MetaNetX MNXR3620

5. Endotoxin Synthesis (lauroyl transferase), EC 2.3.1.-
   Dodecanoyl-ACP (n-C12:0ACP) + KDO(2)-lipid IV(A) => acyl carrier protein + KDO(2)-lipid IV(A) with laurate  (cytosol)
   Genes: BC86_RS08730 or BC86_RS01250 or BC86_RS14500 or BC86_RS18210
   MetaNetX MNXR37169

6. Endotoxin Synthesis (myristoyl transferase), EC 2.3.1.-
   KDO(2)-lipid IV(A) with laurate + Myristoyl-ACP (n-C14:0ACP) => acyl carrier protein + KDO(2)-lipid (A)  (cytosol)
   MetaNetX MNXR26675

7. heptosyltransferase I (LPS core synthesis), EC 2.4.1.-
   ADP-L-glycero-D-manno-heptose + KDO(2)-lipid (A) => ADP + H+ + heptosyl-kdo2-lipidA  (cytosol)
   Genes: BC86_RS24785
   MetaNetX MNXR2941

8. heptosyltransferase II (LPS core synthesis), EC 2.4.1.-
   ADP-L-glycero-D-manno-heptose + heptosyl-kdo2-lipidA => ADP + H+ + heptosyl-heptosyl-kdo2-lipidA  (cytosol)
   Genes: BC86_RS24780
   MetaNetX MNXR2942

9. LPS heptose kinase I (LPS core synthesis), EC 2.7.1.166
   ATP + heptosyl-heptosyl-kdo2-lipidA => ADP + H+ + phospho-heptosyl-heptosyl-kdo2-lipidA  (cytosol)
   Genes: BC86_RS24815
   MetaNetX MNXR69227

10. heptosyltransferase III (LPS core synthesis), EC 2.4.1.-
   ADP-L-glycero-D-manno-heptose + phospho-heptosyl-heptosyl-kdo2-lipidA => ADP + H+ + heptosyl-phospho-heptosyl-heptosyl-kdo2-lipidA  (cytosol)
   Genes: BC86_RS24825
   MetaNetX MNXR83108

11. LPS heptose kinase II (LPS core synthesis), EC 2.7.1.167
   ATP + heptosyl-phospho-heptosyl-heptosyl-kdo2-lipidA => ADP + H+ + phospho-heptosyl-phospho-heptosyl-heptosyl-kdo2-lipidA  (cytosol)
   Genes: BC86_RS24805
   MetaNetX MNXR69228

12. 3-deoxy-D-manno-octulosonic acid transferase III (LPS core biosynthesis), EC 2.4.99.12
   CMP-3-deoxy-D-manno-octulosonate + phospho-heptosyl-phospho-heptosyl-heptosyl-kdo2-lipidA => CMP + H+ + kdo-phospho-heptosyl-phospho-heptosyl-heptosyl-kdo2-lipidA  (cytosol)
   MetaNetX MNXR69478

13. rhamnosyltransferase I (LPS core biosynthesis), EC 2.4.1.-
   dTDP-L-rhamnose + kdo-phospho-heptosyl-phospho-heptosyl-heptosyl-kdo2-lipidA => dTDP + H+ + inner core oligosaccharide lipid A (E coli)  (cytosol)
   MetaNetX MNXR94267

14. glucosyltransferase I (LPS core synthesis), EC 2.4.1.-
   inner core oligosaccharide lipid A (E coli) + UDPglucose => glucosyl-inner core oligosaccharide lipid A + H+ + UDP  (cytosol)
   Genes: BC86_RS24820
   MetaNetX MNXR94192

15. galactosyltransferase I (LPS core synthesis), EC 2.4.1.-
   glucosyl-inner core oligosaccharide lipid A + UDPglucose => galactosyl-glucosyl-inner core oligosaccharide lipid A + H+ + UDP  (cytosol)
   MetaNetX MNXR69104

16. glucosyltransferase II (LPS core synthesis), EC 2.4.1.-
   galactosyl-glucosyl-inner core oligosaccharide lipid A + UDPglucose => glucosyl-galactosyl-glucosyl-inner core oligosaccharide lipid A + H+ + UDP  (cytosol)
   Genes: BC86_RS24810
   MetaNetX MNXR69158

17. glucosyltransferase III (LPS core synthesis), EC 2.4.1.-
   glucosyl-galactosyl-glucosyl-inner core oligosaccharide lipid A + UDPglucose => glucosyl-glucosyl-galactosyl-glucosyl-inner core oligosaccharide lipid A + H+ + UDP  (cytosol)
   MetaNetX MNXR69159

18. heptosyltransferase IV (LPS core synthesis), EC 2.4.1.56
   ADP-L-glycero-D-manno-heptose + glucosyl-glucosyl-galactosyl-glucosyl-inner core oligosaccharide lipid A => ADP + core oligosaccharide lipid A + H+  (cytosol)
   Genes: BC86_RS24795
   MetaNetX MNXR83109

19. 3-deoxy-D-manno-octulosonic acid transferase, EC 2.4.99.12
   CMP-3-deoxy-D-manno-octulosonate + 2,3,23-Tetrakis(beta-hydroxymyristoyl)-D-glucosaminyl-1,6-beta-D-glucosamine 1,4-bisphosphate => CMP + H+ + KDO-lipid IV(A)  (cytosol)
   MetaNetX MNXR3619

20. sedoheptulose 7-phosphate isomerase (reversible), EC 5.3.1.-
   Sedoheptulose 7-phosphate <=> D-Glycero-D-manno-heptose 7-phosphate  (cytosol)
   MetaNetX MNXR19002

21. D-glycero-D-manno-heptose 7-phosphate kinase, EC 2.7.1.167, 2.7.7.70
   ATP + D-Glycero-D-manno-heptose 7-phosphate => ADP + D-Glycero-D-manno-heptose 1,7-bisphosphate + H+  (cytosol)
   MetaNetX MNXR58824

22. D-glycero-D-manno-heptose 1,7-bisphosphate phosphatase, EC 3.1.3.82, 3.1.3.83
   D-Glycero-D-manno-heptose 1,7-bisphosphate + H2O => D-Glycero-D-manno-heptose 1-phosphate + phosphate  (cytosol)
   Genes: BC86_RS02365 or WP_001302045.1
   MetaNetX MNXR2786

23. D-glycero-D-manno-hepose 1-phosphate adenyltransferase, EC 2.7.1.167, 2.7.7.70
   ATP + D-Glycero-D-manno-heptose 1-phosphate + H+ => ADP-D-glycero-D-manno-heptose + Diphosphate  (cytosol)
   MetaNetX MNXR74523

24. ADP-D-glycero-D-manno-heptose epimerase, EC 5.1.3.20
   ADP-D-glycero-D-manno-heptose => ADP-L-glycero-D-manno-heptose  (cytosol)
   Genes: BC86_RS24775 or (WP_001301833.1 or WP_010917885.1)
   MetaNetX MNXR74422

25. dTDP-4-dehydrorhamnose reductase, reversible, EC 1.1.1.133
   dTDP-4-dehydro-6-deoxy-L-mannose(2-) + H+ + NADPH <=> dTDP-L-rhamnose + NADP+  (cytosol)
   MetaNetX MNXR69950

26. UDP-3-O-acetylglucosamine deacetylase, EC 3.5.1.108
   H2O + UDP-3-O-(3-hydroxytetradecanoyl)-N-acetylglucosamine => Acetate + UDP-3-O-(3-hydroxytetradecanoyl)-D-glucosamine  (cytosol)
   Genes: BC86_RS01845 or WP_000595482.1
   MetaNetX MNXR56025

27. UDP-3-O-(3-hydroxymyristoyl)glucosamine acyltransferase, EC 2.3.1.191
   (R)-3-Hydroxytetradecanoyl-[acyl-carrier protein] + UDP-3-O-(3-hydroxytetradecanoyl)-D-glucosamine => acyl carrier protein + H+ + UDP-2,3-bis(3-hydroxytetradecanoyl)glucosamine  (cytosol)
   Genes: BC86_RS02255
   MetaNetX MNXR38093

28. Lipid A disaccaride synthase, EC 2.4.1.182
   2,3-Bis(3-hydroxytetradecanoyl)-beta-D-glucosaminyl 1-phosphate + UDP-2,3-bis(3-hydroxytetradecanoyl)glucosamine => H+ + Lipid A Disaccharide + UDP  (cytosol)
   Genes: BC86_RS02270 or WP_000139661.1
   MetaNetX MNXR55674

29. Tetraacyldisaccharide 4kinase, EC 2.7.1.130
   ATP + Lipid A Disaccharide => ADP + H+ + 2,3,23-Tetrakis(beta-hydroxymyristoyl)-D-glucosaminyl-1,6-beta-D-glucosamine 1,4-bisphosphate  (cytosol)
   Genes: WP_000570541.1 or BC86_RS06735
   MetaNetX MNXR5010

30. UDP-sugar hydrolase, EC 3.6.1.45
   H2O + UDP-2,3-bis(3-hydroxytetradecanoyl)glucosamine => 2 H+ + 2,3-Bis(3-hydroxytetradecanoyl)-beta-D-glucosaminyl 1-phosphate + UMP  (cytosol)
   Genes: BC86_RS04440
   MetaNetX MNXR5314

Genes: BC86_RS24775, WP_001301833.1, WP_010917885.1, BC86_RS08730, BC86_RS01250, BC86_RS14500, BC86_RS18210, BC86_RS24820, BC86_RS24810, BC86_RS02365, WP_001302045.1, BC86_RS24815, BC86_RS24805, BC86_RS24785, BC86_RS24780, BC86_RS24825, BC86_RS24795, WP_000011613.1, BC86_RS06750, BC86_RS11695, WP_000890958.1, WP_000922446.1, BC86_RS02235, BC86_RS22515, BC86_RS10205, BC86_RS02270, WP_000139661.1, WP_000570541.1, BC86_RS06735, BC86_RS02255, BC86_RS01845, WP_000595482.1, BC86_RS04440